Fructose and mannose metabolism in Bulleidia extructa W1219
Subsystem of AGORA 1.03 Bulleidia extructa W1219, a genome-scale metabolic model of Bulleidia extructa W1219. It holds 4 reactions and 4 genes.

- D-Fructose 1-phosphate <-> Dihydroxyacetone phosphate + D-Glyceraldehyde in the cytosol. D-Fructose 1-Phosphate D-Glyceraldehyde-3-Phosphate-Lyase (EC 4.1.2.13), encoded by g.2936.peg.434.
- ATP + L-fucose -> ADP + L-Fucose 1-phosphate + proton in the cytosol. Fucokinase (EC 2.7.1.52), encoded by g.2936.peg.1090.
- D-Mannose 1-phosphate <-> D-Mannose 6-phosphate in the cytosol. Phosphomannomutase (EC 5.4.2.8), encoded by g.2936.peg.162.
- D-glucose <-> D-Fructose in the cytosol. xylose isomerase (EC 5.3.1.5), encoded by g.2936.peg.1169.